A KEGG organism pathway
Organism: Chryseobacterium fluminis (Prokaryotes > Bacteria > Bacteroidota > Chryseobacterium) (part 2 of 2)
Derived from the reference map by orthology, which does not show that the pathway is active here.

Further reactions
  Indoleglycerol phosphate <=> Indole. Indoleglycerol phosphate <=> Indole + D-Glyceraldehyde 3-phosphate (R02340, EC 4.2.1.20). Catalysed by tryptophan synthase alpha chain: trpA; tryptophan synthase beta chain: trpB.
  L-Methionine <=> S-Adenosyl-L-methionine. Orthophosphate + Diphosphate + S-Adenosyl-L-methionine <=> ATP + L-Methionine + H2O (R00177, EC 2.5.1.6). Catalysed by S-adenosylmethionine synthetase: metK (ODZ84_12705).
  L-Serine <=> O-Acetyl-L-serine. L-Serine + Acetyl-CoA <=> O-Acetyl-L-serine + CoA (R00586, EC 2.3.1.30). Catalysed by serine O-acetyltransferase: ODZ84_15635.
  alpha-Carotene <=> Zeinoxanthin. alpha-Carotene + 2 Reduced ferredoxin + H+ + Oxygen <=> Zeinoxanthin + 2 Oxidized ferredoxin + H2O (R07530, EC 1.14.15.24). Catalysed by beta-carotene 3-hydroxylase: ODZ84_06660.
  Canthaxanthin <=> Phoenicoxanthin. Canthaxanthin + 2 Reduced ferredoxin + H+ + Oxygen <=> Phoenicoxanthin + 2 Oxidized ferredoxin + H2O (R07568, EC 1.14.15.24). Catalysed by beta-carotene 3-hydroxylase: ODZ84_06660.
  Phoenicoxanthin <=> Astaxanthin. Phoenicoxanthin + 2 Reduced ferredoxin + H+ + Oxygen <=> Astaxanthin + 2 Oxidized ferredoxin + H2O (R07572, EC 1.14.15.24). Catalysed by beta-carotene 3-hydroxylase: ODZ84_06660.
  L-Arogenate <=> L-Phenylalanine. L-Arogenate <=> L-Phenylalanine + H2O + CO2 (R00691, EC 4.2.1.51). Catalysed by prephenate dehydratase: ODZ84_15045, pheA.
  Cadaverine => N-Hydroxycadaverine. Cadaverine + FADH2 + Oxygen <=> N-Hydroxycadaverine + FAD + H2O (R13598, EC 1.14.13.-). Catalysed by putrescine/cadaverine/1,3-diaminopropane N-hydroxylase: ODZ84_02365.
  L-Histidine => Hercynine. L-Histidine + 3 S-Adenosyl-L-methionine + H+ <=> Hercynine + 3 S-Adenosyl-L-homocysteine (R01169, EC 2.1.1.44). Catalysed by L-histidine Nalpha-methyltransferase: egtD (ODZ84_03975).
  trans,trans-Farnesyl diphosphate <=> di-trans,poly-cis-Undecaprenyl diphosphate. trans,trans-Farnesyl diphosphate + 8 Isopentenyl diphosphate <=> di-trans,poly-cis-Undecaprenyl diphosphate + 8 Diphosphate (R06447, EC 2.5.1.31). Catalysed by undecaprenyl diphosphate synthase: ODZ84_12415.
  trans,trans-Farnesyl diphosphate <=> all-trans-Octaprenyl diphosphate. trans,trans-Farnesyl diphosphate + 5 Isopentenyl diphosphate <=> all-trans-Octaprenyl diphosphate + 5 Diphosphate (R09248, EC 2.5.1.90). Catalysed by octaprenyl-diphosphate synthase: ODZ84_06915.
  Acyl-carrier protein + Malonyl-CoA <=> Malonyl-[acyl-carrier protein]. Malonyl-CoA + Acyl-carrier protein <=> CoA + Malonyl-[acyl-carrier protein] (R01626, EC 2.3.1.39). Catalysed by [acyl-carrier-protein] S-malonyltransferase: fabD (ODZ84_15835).
  Acetyl-CoA <=> Malonyl-CoA. ATP + Acetyl-CoA + HCO3- <=> ADP + Orthophosphate + Malonyl-CoA (R00742, EC 6.4.1.2). Catalysed by acetyl-CoA carboxylase carboxyl transferase subunit alpha: ODZ84_12035; acetyl-CoA carboxylase carboxyl transferase subunit beta: accD (ODZ84_14485); acetyl-CoA carboxylase biotin carboxyl carrier protein: accB (ODZ84_11970).
  Acetate <=> Acetyl-CoA. ATP + Acetate + CoA <=> AMP + Diphosphate + Acetyl-CoA (R00235, EC 6.2.1.1). Catalysed by acetyl-CoA synthetase: acs (ODZ84_22235).
  Propanoyl-CoA + Acetyl-CoA <=> 2-Methylacetoacetyl-CoA. Propanoyl-CoA + Acetyl-CoA <=> CoA + 2-Methylacetoacetyl-CoA (R00927, EC 2.3.1.16). Catalysed by acetyl-CoA acyltransferase: ODZ84_01505.
  cis-beta-D-Glucosyl-2-hydroxycinnamate <=> cis-2-Hydroxycinnamate. cis-beta-D-Glucosyl-2-hydroxycinnamate + H2O <=> cis-2-Hydroxycinnamate + D-Glucose (R04998, EC 3.2.1.21). Catalysed by beta-glucosidase: ODZ84_00935, bglX (ODZ84_04710), ODZ84_06810, ODZ84_07080.
  Acetaldehyde <=> Acetate. Acetaldehyde + NADP+ + H2O <=> Acetate + NADPH + H+ (R00711, EC 1.2.1.-). Catalysed by aldehyde dehydrogenase: ODZ84_08210.
  Malonyl-CoA <=> Dodecanoyl-[acyl-carrier protein]. Malonyl-CoA + Acetyl-CoA <=> Dodecanoyl-[acyl-carrier protein] (R11671). Catalysed by 3-oxoacyl-[acyl-carrier protein] reductase: ODZ84_02330, ODZ84_02465, fabG (ODZ84_12625), fabG (ODZ84_14215); enoyl-[acyl-carrier protein] reductase I: ODZ84_00985; [acyl-carrier-protein] S-malonyltransferase: fabD.
  L-Aspartate <=> Oxaloacetate. L-Aspartate + 2-Oxoglutarate <=> Oxaloacetate + L-Glutamate (R00355, EC 2.6.1.1). Catalysed by aspartate aminotransferase: ODZ84_00875, ODZ84_02695, ODZ84_09990.
  Oxaloacetate <=> Phosphoenolpyruvate. ATP + Oxaloacetate <=> ADP + Phosphoenolpyruvate + CO2 (R00341, EC 4.1.1.49). Catalysed by phosphoenolpyruvate carboxykinase (ATP): pckA (ODZ84_15845).
  Pyruvate <=> Phosphoenolpyruvate. ATP + Pyruvate <=> ADP + Phosphoenolpyruvate (R00200, EC 2.7.1.40). Catalysed by pyruvate kinase: pyk (ODZ84_11590).
  Pyruvate <=> Acetyl-CoA. Pyruvate + CoA + NAD+ <=> Acetyl-CoA + CO2 + NADH + H+ (R00209, EC 1.2.1.104). Catalysed by pyruvate dehydrogenase E1 component subunit alpha: pdhA (ODZ84_01275); pyruvate dehydrogenase E1 component subunit beta: ODZ84_09500; dihydrolipoyl dehydrogenase: lpdA; pyruvate dehydrogenase E2 component (dihydrolipoyllysine-residue acetyltransferase): ODZ84_01280.
  L-Tyrosine <=> 3-(4-Hydroxyphenyl)pyruvate. L-Tyrosine + 2-Oxoglutarate <=> 3-(4-Hydroxyphenyl)pyruvate + L-Glutamate (R00734, EC 2.6.1.1, 2.6.1.9). Catalysed by aspartate aminotransferase: ODZ84_00875, ODZ84_02695, ODZ84_09990; histidinol-phosphate aminotransferase: hisC.
  Dimethylallyl diphosphate <=> tRNA containing 6-isopentenyladenosine. Dimethylallyl diphosphate + tRNA adenine <=> Diphosphate + tRNA containing 6-isopentenyladenosine (R01122, EC 2.5.1.75). Catalysed by tRNA dimethylallyltransferase: miaA (ODZ84_10205).
  2-Oxoglutarate <=> Succinyl-CoA. 2-Oxoglutarate + CoA + NAD+ <=> Succinyl-CoA + CO2 + NADH + H+ (R08549, EC 1.2.1.105). Catalysed by 2-oxoglutarate dehydrogenase E1 component: ODZ84_03185; dihydrolipoyl dehydrogenase: lpdA; 2-oxoglutarate dehydrogenase E2 component (dihydrolipoamide succinyltransferase): ODZ84_03105, odhB (ODZ84_03180).
  Links L-2,4-Diaminobutanoate and 1,3-Diaminopropane. L-2,4-Diaminobutanoate <=> 1,3-Diaminopropane + CO2 (R07650, EC 4.1.1.86). Catalysed by L-2,4-diaminobutyrate decarboxylase: ODZ84_02380, ODZ84_06310.
  Protoporphyrin <=> Magnesium protoporphyrin. ATP + Protoporphyrin + Magnesium cation + H2O <=> ADP + Orthophosphate + Magnesium protoporphyrin + 2 H+ (R03877, EC 6.6.1.1). Catalysed by magnesium chelatase subunit I: ODZ84_21895.
  Heme <=> Biliverdin-IX-delta. Heme + 3 Reduced acceptor + 3 Oxygen <=> Biliverdin-IX-delta + CO + Fe2+ + 3 Acceptor + 3 H2O (R11816, EC 1.14.99.58). Catalysed by heme oxygenase (biliverdin-IX-beta and delta-forming): ODZ84_07720.
  3-Phospho-D-glycerate <=> 3-Phospho-D-glyceroyl phosphate. ATP + 3-Phospho-D-glycerate <=> ADP + 3-Phospho-D-glyceroyl phosphate (R01512, EC 2.7.2.3). Catalysed by phosphoglycerate kinase: ODZ84_14155.
  3-Phospho-D-glycerate <=> 3-Phosphonooxypyruvate. 3-Phospho-D-glycerate + NAD+ <=> 3-Phosphonooxypyruvate + NADH + H+ (R01513, EC 1.1.1.95). Catalysed by D-3-phosphoglycerate dehydrogenase / 2-oxoglutarate reductase: ODZ84_00830, ODZ84_12755, ODZ84_21785.
  L-Serine <=> Pyruvate. L-Serine <=> Pyruvate + Ammonia (R00220, EC 4.3.1.17, 4.3.1.19). Catalysed by L-serine dehydratase: ODZ84_20725; threonine dehydratase: ilvA (ODZ84_01375).
  O-Phospho-L-serine <=> 3-Phosphonooxypyruvate. O-Phospho-L-serine + 2-Oxoglutarate <=> 3-Phosphonooxypyruvate + L-Glutamate (R04173, EC 2.6.1.52). Catalysed by phosphoserine aminotransferase: serC (ODZ84_00835).
  L-Serine <=> L-Cysteine. L-Serine + Hydrogen sulfide <=> L-Cysteine + H2O (R00891, EC 4.2.1.22). Catalysed by cystathionine beta-synthase: ODZ84_02610, ODZ84_08170.
  L-Serine <=> L-Cystathionine. L-Serine + L-Homocysteine <=> L-Cystathionine + H2O (R01290, EC 4.2.1.22). Catalysed by cystathionine beta-synthase: ODZ84_02610, ODZ84_08170.
  L-Cystathionine <=> L-Cysteine. L-Cystathionine + H2O <=> L-Cysteine + Ammonia + 2-Oxobutanoate (R01001, EC 4.4.1.1). Catalysed by cystathionine gamma-lyase: ODZ84_08445.
  L-Homocysteine <=> L-Methionine. 5-Methyltetrahydrofolate + L-Homocysteine <=> Tetrahydrofolate + L-Methionine (R00946, EC 2.1.1.13). Catalysed by 5-methyltetrahydrofolate--homocysteine methyltransferase: ODZ84_16635, metH (ODZ84_16645).
  2-(2'-Methylthio)ethylmalic acid <=> 3-(2'-Methylthio)ethylmalic acid (R08620, EC 4.2.1.170). Catalysed by 3-isopropylmalate/(R)-2-methylmalate dehydratase large subunit: leuC.
  2-Oxo-5-methylthiopentanoic acid <=> Homomethionine. 2-Oxo-5-methylthiopentanoic acid + L-Amino acid <=> Homomethionine + 2-Oxo acid (R08622, EC 2.6.1.-). Catalysed by branched-chain amino acid aminotransferase: ODZ84_00785, ODZ84_01350.
  L-Homocysteine <=> L-Methionine. 5-Methyltetrahydropteroyltri-L-glutamate + L-Homocysteine <=> Tetrahydropteroyltri-L-glutamate + L-Methionine (R04405, EC 2.1.1.14). Catalysed by 5-methyltetrahydropteroyltriglutamate--homocysteine methyltransferase: metE (ODZ84_22780).
  2-Phospho-D-glycerate <=> Phosphoenolpyruvate. 2-Phospho-D-glycerate <=> Phosphoenolpyruvate + H2O (R00658, EC 4.2.1.11). Catalysed by enolase 1/2/3: eno (ODZ84_16455).
  2-Phospho-D-glycerate <=> 3-Phospho-D-glycerate (R01518, EC 5.4.2.12). Catalysed by 2,3-bisphosphoglycerate-independent phosphoglycerate mutase: gpmI (ODZ84_01030).
  Ammonia <=> L-Glutamine. L-Glutamine + H2O <=> L-Glutamate + Ammonia (R00256, EC 6.3.5.5). Catalysed by carbamoyl-phosphate synthase large subunit: carB; carbamoyl-phosphate synthase small subunit: ODZ84_22335.
  L-Proline <=> (S)-1-Pyrroline-5-carboxylate. L-Proline + Quinone <=> (S)-1-Pyrroline-5-carboxylate + Hydroquinone (R01253, EC 1.5.5.2). Catalysed by proline dehydrogenase: ODZ84_02890.
  CDP-diacylglycerol <=> Phosphatidylserine. CDP-diacylglycerol + L-Serine <=> CMP + Phosphatidylserine (R01800, EC 2.7.8.8). Catalysed by CDP-diacylglycerol---serine O-phosphatidyltransferase: ODZ84_09515.
  Phosphatidylserine <=> Phosphatidylethanolamine. Phosphatidylserine <=> Phosphatidylethanolamine + CO2 (R02055, EC 4.1.1.65). Catalysed by phosphatidylserine decarboxylase: ODZ84_15345.
  Phosphatidate <=> CDP-diacylglycerol. CTP + Phosphatidate <=> Diphosphate + CDP-diacylglycerol (R01799, EC 2.7.7.41). Catalysed by phosphatidate cytidylyltransferase: ODZ84_15340.
  Phosphatidate <=> 1-Acyl-sn-glycerol 3-phosphate. Phosphatidate + CoA <=> 1-Acyl-sn-glycerol 3-phosphate + Acyl-CoA (R02241, EC 2.3.1.51). Catalysed by 1-acyl-sn-glycerol-3-phosphate acyltransferase: ODZ84_17260.
  Phosphatidylcholine <=> 1,2-Diacyl-sn-glycerol. Phosphatidylcholine + H2O <=> 1,2-Diacyl-sn-glycerol + Choline phosphate (R01312, EC 3.1.4.3). Catalysed by phospholipase C: ODZ84_12265.
  1,2-Diacyl-sn-glycerol <=> Phosphatidate. ATP + 1,2-Diacyl-sn-glycerol <=> ADP + Phosphatidate (R02240, EC 2.7.1.107). Catalysed by diacylglycerol kinase (ATP): ODZ84_04660.
  Phosphatidylethanolamine <=> 1,2-Diacyl-sn-glycerol. Phosphatidylethanolamine + H2O <=> 1,2-Diacyl-sn-glycerol + Ethanolamine phosphate (R02052, EC 3.1.4.3). Catalysed by phospholipase C: ODZ84_12265.
  ADP <=> ATP. ATP + NDP <=> ADP + Nucleoside triphosphate (R00331, EC 2.7.4.6). Catalysed by nucleoside-diphosphate kinase: ODZ84_00750.
  L-Ornithine <=> L-Glutamate 5-semialdehyde. L-Ornithine + 2-Oxoglutarate <=> L-Glutamate 5-semialdehyde + L-Glutamate (R00667, EC 2.6.1.13). Catalysed by ornithine--oxo-acid transaminase: rocD (ODZ84_11980).
  N-Acetyl-L-glutamate 5-semialdehyde <=> N-Acetyl-L-glutamate 5-phosphate. N-Acetyl-L-glutamate 5-semialdehyde + Orthophosphate + NADP+ <=> N-Acetyl-L-glutamate 5-phosphate + NADPH + H+ (R03443, EC 1.2.1.38). Catalysed by N-acetyl-gamma-glutamyl-phosphate reductase: argC (ODZ84_22295).
  sn-Glycerol 3-phosphate <=> Glycerone phosphate. sn-Glycerol 3-phosphate + NAD+ <=> Glycerone phosphate + NADH + H+ (R00842, EC 1.1.1.94). Catalysed by glycerol-3-phosphate dehydrogenase (NAD(P)+): ODZ84_18640.
  sn-Glycerol 3-phosphate <=> Glycerone phosphate. sn-Glycerol 3-phosphate + NADP+ <=> Glycerone phosphate + NADPH + H+ (R00844, EC 1.1.1.94). Catalysed by glycerol-3-phosphate dehydrogenase (NAD(P)+): ODZ84_18640.
  sn-Glycerol 3-phosphate <=> Glycerone phosphate. sn-Glycerol 3-phosphate + FAD <=> Glycerone phosphate + FADH2 (R00848, EC 1.1.5.3). Catalysed by glycerol-3-phosphate dehydrogenase: ODZ84_16260.
  D-Ribulose 5-phosphate <=> D-Xylulose 5-phosphate (R01529, EC 5.1.3.1). Catalysed by ribulose-phosphate 3-epimerase: rpe (ODZ84_00760).
  2-Polyprenyl-6-methoxy-1,4-benzoquinone <=> 2-Polyprenyl-3-methyl-6-methoxy-1,4-benzoquinone. 2-Polyprenyl-6-methoxy-1,4-benzoquinone + S-Adenosyl-L-methionine <=> 2-Polyprenyl-3-methyl-6-methoxy-1,4-benzoquinone + S-Adenosyl-L-homocysteine (R08774). Catalysed by demethylmenaquinone methyltransferase / 2-methoxy-6-polyprenyl-1,4-benzoquinol methylase: ubiE.
  D-Fructose 6-phosphate <=> D-Fructose 1,6-bisphosphate. ATP + D-Fructose 6-phosphate <=> ADP + D-Fructose 1,6-bisphosphate (R00756, EC 2.7.1.11). Catalysed by 6-phosphofructokinase 1: pfkA (ODZ84_10470).
  D-Fructose 1,6-bisphosphate <=> Glycerone phosphate + D-Glyceraldehyde 3-phosphate (R01068, EC 4.1.2.13). Catalysed by fructose-bisphosphate aldolase, class II: fbaA (ODZ84_14490).
  D-Glyceraldehyde 3-phosphate <=> Glycerone phosphate (R01015, EC 5.3.1.1). Catalysed by triosephosphate isomerase (TIM): tpiA (ODZ84_20795).
  D-Glyceraldehyde 3-phosphate <=> 3-Phospho-D-glyceroyl phosphate. D-Glyceraldehyde 3-phosphate + Orthophosphate + NAD+ <=> 3-Phospho-D-glyceroyl phosphate + NADH + H+ (R01061, EC 1.2.1.12). Catalysed by glyceraldehyde 3-phosphate dehydrogenase (phosphorylating): gap (ODZ84_10475).
  D-Glyceraldehyde 3-phosphate + D-Fructose 6-phosphate <=> D-Erythrose 4-phosphate + D-Xylulose 5-phosphate. D-Fructose 6-phosphate + D-Glyceraldehyde 3-phosphate <=> D-Erythrose 4-phosphate + D-Xylulose 5-phosphate (R01067, EC 2.2.1.1). Catalysed by transketolase: ODZ84_19150, ODZ84_19160, tkt (ODZ84_22475).
  D-Glyceraldehyde 3-phosphate + Sedoheptulose 7-phosphate <=> D-Xylulose 5-phosphate + D-Ribose 5-phosphate. Sedoheptulose 7-phosphate + D-Glyceraldehyde 3-phosphate <=> D-Ribose 5-phosphate + D-Xylulose 5-phosphate (R01641, EC 2.2.1.1). Catalysed by transketolase: ODZ84_19150, ODZ84_19160, tkt.
  D-Ribose 5-phosphate <=> 5-Phospho-alpha-D-ribose 1-diphosphate. ATP + D-Ribose 5-phosphate <=> AMP + 5-Phospho-alpha-D-ribose 1-diphosphate (R01049, EC 2.7.6.1). Catalysed by ribose-phosphate pyrophosphokinase: ODZ84_14900.
  D-Ribose 5-phosphate <=> D-Ribulose 5-phosphate (R01056, EC 5.3.1.6). Catalysed by ribose 5-phosphate isomerase B: rpiB (ODZ84_14150), ODZ84_22480.
  D-Glyceraldehyde 3-phosphate + Sedoheptulose 7-phosphate <=> D-Erythrose 4-phosphate + D-Fructose 6-phosphate. Sedoheptulose 7-phosphate + D-Glyceraldehyde 3-phosphate <=> D-Erythrose 4-phosphate + D-Fructose 6-phosphate (R08575, EC 2.2.1.2). Catalysed by transaldolase: fsa (ODZ84_03550).
  D-Fructose 6-phosphate <=> D-Fructose 1,6-bisphosphate. D-Fructose 1,6-bisphosphate + H2O <=> D-Fructose 6-phosphate + Orthophosphate (R00762, EC 3.1.3.11). Catalysed by fructose-1,6-bisphosphatase I: fbp (ODZ84_08120).
  2-Oxoadipate <=> Glutaryl-CoA. 2-Oxoadipate + CoA + NAD+ <=> Glutaryl-CoA + CO2 + NADH + H+ (R01933, EC 1.2.1.-). Catalysed by dihydrolipoyl dehydrogenase: lpdA; 2-oxoglutarate dehydrogenase E2 component (dihydrolipoamide succinyltransferase): ODZ84_03105, odhB.
  Glutaryl-CoA <=> Crotonoyl-CoA. Glutaryl-CoA + Electron-transferring flavoprotein <=> Crotonoyl-CoA + Reduced electron-transferring flavoprotein + CO2 (R02488, EC 1.3.8.6). Catalysed by glutaryl-CoA dehydrogenase: ODZ84_00900, ODZ84_12975.
  Indole <=> L-Tryptophan. L-Serine + Indole <=> L-Tryptophan + H2O (R00674, EC 4.2.1.20). Catalysed by tryptophan synthase alpha chain: trpA; tryptophan synthase beta chain: trpB.
  L-Arginine <=> Agmatine. L-Arginine <=> Agmatine + CO2 (R00566, EC 4.1.1.19). Catalysed by arginine decarboxylase: ODZ84_08840.
  Agmatine <=> Putrescine. Agmatine + H2O <=> Putrescine + Urea (R01157, EC 3.5.3.11). Catalysed by agmatinase: speB (ODZ84_08825).
  Prephenate <=> 3-(4-Hydroxyphenyl)pyruvate. Prephenate + NAD+ <=> 3-(4-Hydroxyphenyl)pyruvate + CO2 + NADH + H+ (R01728, EC 1.3.1.12). Catalysed by prephenate dehydrogenase: ODZ84_20730.
  Isocitrate <=> Oxalosuccinate. Isocitrate + NADP+ <=> Oxalosuccinate + NADPH + H+ (R01899, EC 1.1.1.42). Catalysed by isocitrate dehydrogenase: ODZ84_04470.
  Oxalosuccinate <=> 2-Oxoglutarate. Oxalosuccinate <=> 2-Oxoglutarate + CO2 (R00268, EC 1.1.1.42). Catalysed by isocitrate dehydrogenase: ODZ84_04470.
  (S)-Malate <=> Oxaloacetate. (S)-Malate + Quinone <=> Oxaloacetate + Hydroquinone (R00361, EC 1.1.5.4). Catalysed by malate dehydrogenase (quinone): mqo (ODZ84_18645).
  (S)-Malate <=> Fumarate. (S)-Malate <=> Fumarate + H2O (R01082, EC 4.2.1.2). Catalysed by fumarate hydratase, class II: fumC (ODZ84_13170).
  D-Glucose 1-phosphate <=> alpha-D-Glucose 6-phosphate (R00959, EC 5.4.2.2). Catalysed by phosphoglucomutase: ODZ84_02700.
  alpha-D-Glucose 6-phosphate <=> beta-D-Glucose 6-phosphate (R02739, EC 5.3.1.9). Catalysed by glucose-6-phosphate isomerase: pgi (ODZ84_12985).
  beta-D-Glucose 6-phosphate <=> D-Glucono-1,5-lactone 6-phosphate. beta-D-Glucose 6-phosphate + NADP+ <=> D-Glucono-1,5-lactone 6-phosphate + NADPH + H+ (R02736, EC 1.1.1.363, 1.1.1.49). Catalysed by glucose-6-phosphate 1-dehydrogenase: zwf (ODZ84_22490).
  D-Glucono-1,5-lactone 6-phosphate <=> 6-Phospho-D-gluconate. D-Glucono-1,5-lactone 6-phosphate + H2O <=> 6-Phospho-D-gluconate (R02035, EC 3.1.1.31). Catalysed by 6-phosphogluconolactonase: pgl (ODZ84_22495).
  6-Phospho-D-gluconate <=> D-Ribulose 5-phosphate. 6-Phospho-D-gluconate + NADP+ <=> D-Ribulose 5-phosphate + CO2 + NADPH + H+ (R01528, EC 1.1.1.44). Catalysed by 6-phosphogluconate dehydrogenase: gndA (ODZ84_22485).
  6-Phospho-D-gluconate <=> D-Ribulose 5-phosphate. 6-Phospho-D-gluconate + NAD+ <=> D-Ribulose 5-phosphate + CO2 + NADH + H+ (R10221, EC 1.1.1.343). Catalysed by 6-phosphogluconate dehydrogenase: gndA.
  beta-D-Glucose 6-phosphate <=> D-Glucono-1,5-lactone 6-phosphate. beta-D-Glucose 6-phosphate + NAD+ <=> D-Glucono-1,5-lactone 6-phosphate + NADH + H+ (R10907, EC 1.1.1.363). Catalysed by glucose-6-phosphate 1-dehydrogenase: zwf.
  alpha-D-Glucose 6-phosphate <=> beta-D-Fructose 6-phosphate (R02740, EC 5.3.1.9). Catalysed by glucose-6-phosphate isomerase: pgi.
  alpha-D-Glucose 6-phosphate <=> D-Fructose 6-phosphate (R13199, EC 5.3.1.9). Catalysed by glucose-6-phosphate isomerase: pgi.
  D-Glucose 1-phosphate <=> D-Glucose 6-phosphate (R08639, EC 5.4.2.2). Catalysed by phosphoglucomutase: ODZ84_02700.
  D-Glucose 6-phosphate <=> D-Glucose. ATP + D-Glucose <=> ADP + D-Glucose 6-phosphate (R00299, EC 2.7.1.2). Catalysed by glucokinase: ODZ84_20700; glucokinase: ODZ84_13570.
  D-Glucono-1,5-lactone <=> D-Gluconic acid. D-Glucono-1,5-lactone + H2O <=> D-Gluconic acid (R01519, EC 3.1.1.17). Catalysed by gluconolactonase: ODZ84_21220.
  D-Glucose 6-phosphate <=> D-Fructose 6-phosphate (R00771, EC 5.3.1.9). Catalysed by glucose-6-phosphate isomerase: pgi.
  Starch <=> D-Glucose 1-phosphate. Starch + Orthophosphate <=> Amylose + D-Glucose 1-phosphate (R02111, EC 2.4.1.1). Catalysed by glycogen phosphorylase: glgP (ODZ84_18795); 4-alpha-glucanotransferase: ODZ84_16695.
  Starch <=> Maltose + Dextrin. Starch <=> Dextrin + Maltose (R02112, EC 3.2.1.1). Catalysed by alpha-amylase: ODZ84_08305, ODZ84_09955, ODZ84_11310.
  Maltodextrin <=> Maltose. Maltodextrin + H2O <=> Maltose (R11262, EC 3.2.1.1). Catalysed by alpha-amylase: ODZ84_08305, ODZ84_09955, ODZ84_11310.
  alpha,alpha-Trehalose <=> D-Glucose. alpha,alpha-Trehalose + H2O <=> 2 D-Glucose (R00010, EC 3.2.1.28). Catalysed by alpha,alpha-trehalase: ODZ84_10150.
  L-Homoserine <=> O-Succinyl-L-homoserine. Succinyl-CoA + L-Homoserine <=> CoA + O-Succinyl-L-homoserine (R01777, EC 2.3.1.46). Catalysed by homoserine O-acetyltransferase/O-succinyltransferase: ODZ84_16620.
  Succinate <=> Succinyl-CoA. ATP + Succinate + CoA <=> ADP + Orthophosphate + Succinyl-CoA (R00405, EC 6.2.1.5). Catalysed by succinyl-CoA synthetase alpha subunit: sucD (ODZ84_08920); succinyl-CoA synthetase beta subunit: sucC (ODZ84_10425).
  Succinate <=> Fumarate. Quinone + Succinate <=> Hydroquinone + Fumarate (R02164, EC 1.3.5.1). Catalysed by succinate dehydrogenase flavoprotein subunit: ODZ84_08590, ODZ84_11675; succinate dehydrogenase iron-sulfur subunit: ODZ84_08595, ODZ84_11665; succinate dehydrogenase cytochrome b subunit: ODZ84_08585, ODZ84_11680.
  L-Threonine <=> Glycine. L-Threonine <=> Glycine + Acetaldehyde (R00751, EC 4.1.2.48). Catalysed by threonine aldolase: ODZ84_02510.
  L-Threonine <=> 2-Oxobutanoate. L-Threonine <=> 2-Oxobutanoate + Ammonia (R00996, EC 4.3.1.19). Catalysed by threonine dehydratase: ilvA.
  Links Echinenone and 3'-Hydroxyechinenone. Echinenone + 2 Reduced ferredoxin + H+ + Oxygen <=> 3'-Hydroxyechinenone + 2 Oxidized ferredoxin + H2O (R07561, EC 1.14.15.24). Catalysed by beta-carotene 3-hydroxylase: ODZ84_06660.
  Links 3'-Hydroxyechinenone and Adonixanthin. 3'-Hydroxyechinenone + 2 Reduced ferredoxin + H+ + Oxygen <=> Adonixanthin + 2 Oxidized ferredoxin + H2O (R07569, EC 1.14.15.24). Catalysed by beta-carotene 3-hydroxylase: ODZ84_06660.
  Echinenone <=> 3-Hydroxyechinenone. Echinenone + 2 Reduced ferredoxin + H+ + Oxygen <=> 3-Hydroxyechinenone + 2 Oxidized ferredoxin + H2O (R07562, EC 1.14.15.24). Catalysed by beta-carotene 3-hydroxylase: ODZ84_06660.
  3-Hydroxyechinenone <=> Adonixanthin. 3-Hydroxyechinenone + 2 Reduced ferredoxin + H+ + Oxygen <=> Adonixanthin + 2 Oxidized ferredoxin + H2O (R07570, EC 1.14.15.24). Catalysed by beta-carotene 3-hydroxylase: ODZ84_06660.
  Penicillin <=> Penicilloic acid. Penicillin + H2O <=> Penicilloic acid (R06363, EC 3.5.2.6). Catalysed by beta-lactamase class A: bla-A (ODZ84_04615).
  Fe-coproporphyrin III <=> Coproporphyrin III. Fe-coproporphyrin III + 2 H+ <=> Coproporphyrin III + Fe2+ (R11329, EC 4.99.1.9). Catalysed by protoporphyrin/coproporphyrin ferrochelatase: hemH.
  Aminofructose 6-phosphate <=> Iminoerythrose 4-phosphate. Aminofructose 6-phosphate + D-Ribose 5-phosphate <=> Iminoerythrose 4-phosphate + Sedoheptulose 7-phosphate (R06590, EC 2.2.1.1). Catalysed by transketolase: ODZ84_19150, ODZ84_19160, tkt.
  AMP <=> ADP. ATP + AMP <=> 2 ADP (R00127, EC 2.7.4.3). Catalysed by adenylate kinase: ODZ84_20005.
  IMP <=> 1-(5'-Phosphoribosyl)-5-formamido-4-imidazolecarboxamide. IMP + H2O <=> 1-(5'-Phosphoribosyl)-5-formamido-4-imidazolecarboxamide (R01127, EC 3.5.4.10). Catalysed by phosphoribosylaminoimidazolecarboxamide formyltransferase / IMP cyclohydrolase: purH (ODZ84_22010).
  IMP <=> Xanthosine 5'-phosphate. IMP + NAD+ + H2O <=> Xanthosine 5'-phosphate + NADH + H+ (R01130, EC 1.1.1.205). Catalysed by IMP dehydrogenase: guaB (ODZ84_12170).
  Xanthosine 5'-phosphate <=> Xanthine. Xanthosine 5'-phosphate + Diphosphate <=> Xanthine + 5-Phospho-alpha-D-ribose 1-diphosphate (R02142, EC 2.4.2.8). Catalysed by hypoxanthine phosphoribosyltransferase: hpt (ODZ84_20010).
  Xanthosine 5'-phosphate <=> Xanthosine. Xanthosine 5'-phosphate + H2O <=> Xanthosine + Orthophosphate (R02719, EC 3.1.3.5). Catalysed by 5'-nucleotidase: ODZ84_18685; 5'/3'-nucleotidase: surE (ODZ84_14240).
  Xanthosine <=> Xanthine. Xanthosine + Orthophosphate <=> Xanthine + alpha-D-Ribose 1-phosphate (R02297, EC 2.4.2.1). Catalysed by purine-nucleoside phosphorylase: ODZ84_11295; purine-nucleoside phosphorylase: deoD (ODZ84_18370).
  L-Asparagine <=> L-Aspartate. L-Asparagine + H2O <=> L-Aspartate + Ammonia (R00485, EC 3.5.1.1). Catalysed by L-asparaginase: ODZ84_19055; L-asparaginase / beta-aspartyl-peptidase: ODZ84_03295.
  Sulfate <=> Adenylyl sulfate. ATP + Sulfate <=> Diphosphate + Adenylyl sulfate (R00529, EC 2.7.7.4). Catalysed by sulfate adenylyltransferase subunit 1: ODZ84_21425; sulfate adenylyltransferase subunit 2: cysD (ODZ84_21420).
  L-Asparagine <=> L-Aspartate. ATP + L-Aspartate + L-Glutamine + H2O <=> AMP + Diphosphate + L-Asparagine + L-Glutamate (R00578, EC 6.3.5.4). Catalysed by asparagine synthase (glutamine-hydrolysing): asnB (ODZ84_15700), asnB (ODZ84_19210).
  N-Acetylornithine <=> L-Ornithine. N-Acetylornithine + H2O <=> Acetate + L-Ornithine (R00669, EC 3.5.1.16). Catalysed by acetylornithine deacetylase: ODZ84_22315.
  Ethanol <=> Acetaldehyde. Ethanol + NADP+ <=> Acetaldehyde + NADPH + H+ (R00746, EC 1.1.1.2). Catalysed by alcohol dehydrogenase (NADP+): ODZ84_05890, ODZ84_11325.
  Ethanol <=> Acetaldehyde. Ethanol + NAD+ <=> Acetaldehyde + NADH + H+ (R00754, EC 1.1.1.1). Catalysed by S-(hydroxymethyl)glutathione dehydrogenase / alcohol dehydrogenase: ODZ84_06550; alcohol dehydrogenase, propanol-preferring: adhP (ODZ84_08200).
  5-Phosphoribosylamine <=> 5-Phospho-alpha-D-ribose 1-diphosphate. 5-Phosphoribosylamine + Diphosphate + L-Glutamate <=> L-Glutamine + 5-Phospho-alpha-D-ribose 1-diphosphate + H2O (R01072, EC 2.4.2.14). Catalysed by amidophosphoribosyltransferase: purF (ODZ84_02060).
  L-Leucine <=> 4-Methyl-2-oxopentanoate. L-Leucine + 2-Oxoglutarate <=> 4-Methyl-2-oxopentanoate + L-Glutamate (R01090, EC 2.6.1.42). Catalysed by branched-chain amino acid aminotransferase: ODZ84_00785, ODZ84_01350.
  beta-D-Glucose <=> beta-D-Glucose 6-phosphate. ATP + beta-D-Glucose <=> ADP + beta-D-Glucose 6-phosphate (R01600, EC 2.7.1.2). Catalysed by glucokinase: ODZ84_20700; glucokinase: ODZ84_13570.
  alpha-D-Glucose <=> alpha-D-Glucose 6-phosphate. ATP + alpha-D-Glucose <=> ADP + alpha-D-Glucose 6-phosphate (R01786, EC 2.7.1.2). Catalysed by glucokinase: ODZ84_20700; glucokinase: ODZ84_13570.
  N-Acetylornithine <=> N-Acetyl-L-glutamate 5-semialdehyde. N-Acetylornithine + 2-Oxoglutarate <=> N-Acetyl-L-glutamate 5-semialdehyde + L-Glutamate (R02283, EC 2.6.1.11). Catalysed by acetylornithine/N-succinyldiaminopimelate aminotransferase: ODZ84_09480, ODZ84_22300.
  Prunasin <=> Mandelonitrile. Prunasin + H2O <=> Mandelonitrile + D-Glucose (R02558, EC 3.2.1.21). Catalysed by beta-glucosidase: ODZ84_00935, bglX, ODZ84_06810, ODZ84_07080.
  Prunasin <=> Amygdalin. Prunasin + D-Glucose <=> Amygdalin + H2O (R02985, EC 3.2.1.21). Catalysed by beta-glucosidase: ODZ84_00935, bglX, ODZ84_06810, ODZ84_07080.
  (S)-3-Hydroxybutanoyl-CoA <=> Crotonoyl-CoA. (S)-3-Hydroxybutanoyl-CoA <=> Crotonoyl-CoA + H2O (R03026, EC 4.2.1.150). Catalysed by short-chain-enoyl-CoA hydratase: ODZ84_12720.
  5-Phosphoribosylamine <=> 5'-Phosphoribosylglycinamide. ATP + 5-Phosphoribosylamine + Glycine <=> ADP + Orthophosphate + 5'-Phosphoribosylglycinamide (R04144, EC 6.3.4.13). Catalysed by phosphoribosylamine---glycine ligase: purD (ODZ84_22015).
  5'-Phosphoribosylglycinamide <=> 5'-Phosphoribosyl-N-formylglycinamide. 10-Formyltetrahydrofolate + 5'-Phosphoribosylglycinamide <=> Tetrahydrofolate + 5'-Phosphoribosyl-N-formylglycinamide (R04325, EC 2.1.2.2). Catalysed by phosphoribosylglycinamide formyltransferase 1: purN (ODZ84_22005).
  5'-Phosphoribosyl-N-formylglycinamide <=> 2-(Formamido)-N1-(5'-phosphoribosyl)acetamidine. ATP + 5'-Phosphoribosyl-N-formylglycinamide + L-Glutamine + H2O <=> ADP + Orthophosphate + 2-(Formamido)-N1-(5'-phosphoribosyl)acetamidine + L-Glutamate (R04463, EC 6.3.5.3). Catalysed by phosphoribosylformylglycinamidine synthase: ODZ84_04680.
  2-(Formamido)-N1-(5'-phosphoribosyl)acetamidine <=> Aminoimidazole ribotide. ATP + 2-(Formamido)-N1-(5'-phosphoribosyl)acetamidine <=> ADP + Orthophosphate + Aminoimidazole ribotide (R04208, EC 6.3.3.1). Catalysed by phosphoribosylformylglycinamidine cyclo-ligase: purM (ODZ84_22000).
  Aminoimidazole ribotide <=> 5-Carboxyamino-1-(5-phospho-D-ribosyl)imidazole. ATP + Aminoimidazole ribotide + HCO3- <=> ADP + Orthophosphate + 5-Carboxyamino-1-(5-phospho-D-ribosyl)imidazole (R07404, EC 6.3.4.18). Catalysed by 5-(carboxyamino)imidazole ribonucleotide synthase: ODZ84_07775.
  5-Carboxyamino-1-(5-phospho-D-ribosyl)imidazole <=> 1-(5-Phospho-D-ribosyl)-5-amino-4-imidazolecarboxylate (R07405, EC 5.4.99.18). Catalysed by 5-(carboxyamino)imidazole ribonucleotide mutase: purE (ODZ84_07740).
  1-(5-Phospho-D-ribosyl)-5-amino-4-imidazolecarboxylate <=> 1-(5'-Phosphoribosyl)-5-amino-4-(N-succinocarboxamide)-imidazole. ATP + 1-(5-Phospho-D-ribosyl)-5-amino-4-imidazolecarboxylate + L-Aspartate <=> ADP + Orthophosphate + 1-(5'-Phosphoribosyl)-5-amino-4-(N-succinocarboxamide)-imidazole (R04591, EC 6.3.2.6). Catalysed by phosphoribosylaminoimidazole-succinocarboxamide synthase: ODZ84_02050.
  1-(5'-Phosphoribosyl)-5-amino-4-(N-succinocarboxamide)-imidazole <=> 1-(5'-Phosphoribosyl)-5-amino-4-imidazolecarboxamide. 1-(5'-Phosphoribosyl)-5-amino-4-(N-succinocarboxamide)-imidazole <=> Fumarate + 1-(5'-Phosphoribosyl)-5-amino-4-imidazolecarboxamide (R04559, EC 4.3.2.2). Catalysed by adenylosuccinate lyase: purB (ODZ84_04695).
  1-(5'-Phosphoribosyl)-5-amino-4-imidazolecarboxamide <=> 1-(5'-Phosphoribosyl)-5-formamido-4-imidazolecarboxamide. 10-Formyltetrahydrofolate + 1-(5'-Phosphoribosyl)-5-amino-4-imidazolecarboxamide <=> Tetrahydrofolate + 1-(5'-Phosphoribosyl)-5-formamido-4-imidazolecarboxamide (R04560, EC 2.1.2.3). Catalysed by phosphoribosylaminoimidazolecarboxamide formyltransferase / IMP cyclohydrolase: purH.
  2-Octaprenyl-6-methoxy-1,4-benzoquinone <=> 2-Octaprenyl-3-methyl-6-methoxy-1,4-benzoquinone. 2-Octaprenyl-6-methoxy-1,4-benzoquinone + S-Adenosyl-L-methionine <=> 2-Octaprenyl-3-methyl-6-methoxy-1,4-benzoquinone + S-Adenosyl-L-homocysteine (R04990). Catalysed by demethylmenaquinone methyltransferase / 2-methoxy-6-polyprenyl-1,4-benzoquinol methylase: ubiE.
  dTDP-6-deoxy-beta-L-talose <=> dTDP-L-rhamnose (R10279, EC 5.1.3.25). Catalysed by dTDP-L-rhamnose 4-epimerase: ODZ84_19310.
  D-Fructose <=> D-Fructose 6-phosphate. ATP + D-Fructose <=> ADP + D-Fructose 6-phosphate (R00760, EC 2.7.1.4). Catalysed by fructokinase: ODZ84_01070.
  Prephytoene diphosphate <=> all-trans-Phytoene + Diphosphate (R07270, EC 2.5.1.32). Catalysed by 15-cis-phytoene synthase: ODZ84_06670.
  Enzyme N6-(dihydrolipoyl)lysine + NAD+ <=> Enzyme N6-(lipoyl)lysine + NADH + H+ (R07618, EC 1.8.1.4). Catalysed by dihydrolipoyl dehydrogenase: lpdA.

The pathway described above: Biosynthesis of secondary metabolites - Chryseobacterium fluminis
KEGG pathway cflu01110

Modules complete in this genome
  Tryptophan biosynthesis, chorismate => tryptophan (M00023)
  C10-C20 isoprenoid biosynthesis, bacteria (M00364)
  Histidine biosynthesis, PRPP => histidine (M00026)
  Threonine biosynthesis, aspartate => homoserine => threonine (M00018)
  Lycopene biosynthesis, geranylgeranyl-PP => lycopene (M00097)
  Leucine biosynthesis, 2-oxoisovalerate => 2-oxoisocaproate (M00432)
  dTDP-L-Rha biosynthesis, Glc-1P => dTDP-L-Rha (M00793)

Related pathways
  Glycolysis / Gluconeogenesis; Citrate cycle (TCA cycle); Pentose phosphate pathway; Ascorbate and aldarate metabolism; Ubiquinone and other terpenoid-quinone biosynthesis; Arginine biosynthesis; Purine metabolism; Alanine, aspartate and glutamate metabolism; Glycine, serine and threonine metabolism; Monobactam biosynthesis; Cysteine and methionine metabolism; Valine, leucine and isoleucine degradation; Valine, leucine and isoleucine biosynthesis; Lysine biosynthesis; Histidine metabolism; Tryptophan metabolism; Phenylalanine, tyrosine and tryptophan biosynthesis; Novobiocin biosynthesis; Cyanoamino acid metabolism; Starch and sucrose metabolism; Streptomycin biosynthesis; Polyketide sugar unit biosynthesis; Acarbose and validamycin biosynthesis; Glycerophospholipid metabolism; alpha-Linolenic acid metabolism; Glyoxylate and dicarboxylate metabolism; Butanoate metabolism; Riboflavin metabolism; Pantothenate and CoA biosynthesis; Porphyrin metabolism; Terpenoid backbone biosynthesis; Carotenoid biosynthesis; Biosynthesis of various plant secondary metabolites
